Organism: Saccharomyces cerevisiae S288C
Source: YMDB

Proteins:
Probable 1-acyl-sn-glycerol-3-phosphate acyltransferase (SLC1, YDL052C, P33333); Glycerol-3-phosphate O-acyltransferase 1 (GPT1, YBL011W, P32784); Glycerol-3-phosphate O-acyltransferase 2 (GPT2, YKR067W, P36148); Lysophospholipid acyltransferase (ALE1, YOR175C, Q08548); CDP-diacylglycerol--glycerol-3-phosphate 3-phosphatidyltransferase (PGS1, YCL004W, P25578); Phosphatidate cytidylyltransferase (CDS1, YBR029C, P38221); Cardiolipin synthase (CRD1, YDL142C, Q07560); Lipase 5 (TGL5, YOR081C, Q12043); Lipase 4 (TGL4, YKR089C, P36165); Phosphatidylglycerophosphatase GEP4, mitochondrial (GEP4, YHR100C, P38812); Taz1p (N1NWI7); Cld1p (N1P9W4); Mitochondrial distribution and morphology protein 35 (MDM35, YKL053C-A, O60200); Mitochondrial distribution and morphology protein 10 (MDM10, YAL010C, P18409); Maintenance of mitochondrial morphology protein 1 (MMM1, YLL006W, P41800); Mitochondrial distribution and morphology protein 34 (MDM34, YGL219C, P53083); Phosphatidate cytidylyltransferase, mitochondrial (TAM41, YGR046W, P53230); Protein UPS1, mitochondrial (UPS1, YLR193C, Q05776); Lysophosphatidic acid:oleoyl-CoA acyltransferase 1 (LOA1, YPR139C, Q06508); Mitochondrial distribution and morphology protein 12 (MDM12, YOL009C, Q92328)

Metabolites:
Coenzyme A; Glycerol 3-phosphate; Pyrophosphate; LPA(16:0/0:0); Cytidine triphosphate; Palmityl-CoA; Dihydroxyacetone phosphate; Cytidine monophosphate; NADPH; NADP; hexadec-2-enoyl-CoA; palmitoyl-CoA; hydron; water; phosphate; PA(16:0/16:1(9Z)); CL(14:1(9Z)/15:1(11Z)/15:1(9Z)/18:1(9Z)); 1-MLCL(0:0/16:0/16:0/16:0); 2-MLCL(16:0/16:0/16:0/0:0); CDP-DG(14:1(9Z)/15:1(11Z)); CDP-DG(15:1(9Z)/18:1(9Z)); PA(14:1(9Z)/15:1(11Z)); PGP(16:0/16:0); PG(16:0/16:0); Glycerone phosphate

Reactions of these enzymes among the pathway's metabolites:
1. PA(14:1(9Z)/15:1(11Z)) + Hydrogen Ion + Cytidine triphosphate => Pyrophosphate + CDP-DG(14:1(9Z)/15:1(11Z)); enzyme: Phosphatidate cytidylyltransferase (CDS1), Phosphatidate cytidylyltransferase, mitochondrial (TAM41)
2. CDP-DG(14:1(9Z)/15:1(11Z)) + Glycerol 3-phosphate => PGP(16:0/16:0) + Hydrogen Ion + Cytidine monophosphate; enzyme: CDP-diacylglycerol--glycerol-3-phosphate 3-phosphatidyltransferase (PGS1)
3. PGP(16:0/16:0) + water => phosphate + PG(16:0/16:0); enzyme: Phosphatidylglycerophosphatase GEP4, mitochondrial (GEP4)
4. PG(16:0/16:0) + CDP-DG(15:1(9Z)/18:1(9Z)) => Cytidine monophosphate + Hydrogen Ion + CL(14:1(9Z)/15:1(11Z)/15:1(9Z)/18:1(9Z)); enzyme: Cardiolipin synthase (CRD1)
5. CL(14:1(9Z)/15:1(11Z)/15:1(9Z)/18:1(9Z)) => 1-MLCL(0:0/16:0/16:0/16:0); enzyme: Cld1p (N1P9W4)
6. 2-MLCL(16:0/16:0/16:0/0:0) => CL(14:1(9Z)/15:1(11Z)/15:1(9Z)/18:1(9Z)); enzyme: Taz1p (N1NWI7)

Pathway: Cardiolipin Biosynthesis CL(14:1(9Z)/15:1(11Z)/15:1(9Z)/18:1(9Z)) (PW010839)